Selenocompound metabolism - Streptomyces sp. RPA4-2
KEGG pathway srpz00450
Organism: Streptomyces sp. RPA4-2 (Prokaryotes > Bacteria > Actinomycetota > Streptomyces)
Derived from the reference map by orthology, which does not show that the pathway is active here.
Class: Metabolism > Metabolism of other amino acids

Reactions
* L-Selenocysteine => L-Alanine + Hydrogen selenide. L-Selenocysteine + Reduced acceptor <=> Hydrogen selenide + L-Alanine + Acceptor (R03599, EC 4.4.1.16). Catalysed by cysteine desulfurase / selenocysteine lyase: HEP85_10690.
* Hydrogen selenide => Selenophosphoric acid. ATP + Hydrogen selenide + H2O <=> AMP + Selenophosphoric acid + Orthophosphate (R03595, EC 2.7.9.3). Catalysed by selenide, water dikinase: selD (HEP85_02390).
* L-Seryl-tRNA(Sec) + Selenophosphoric acid => L-Selenocysteinyl-tRNA(Sec). L-Seryl-tRNA(Sec) + Selenophosphoric acid <=> L-Selenocysteinyl-tRNA(Sec) + Orthophosphate (R08219, EC 2.9.1.1). Catalysed by L-seryl-tRNA(Ser) seleniumtransferase: selA (HEP85_02375).
* Selenate => Adenylyl selenate. ATP + Selenate <=> Diphosphate + Adenylyl selenate (R04929, EC 2.7.7.4). Catalysed by sulfate adenylyltransferase subunit 1: HEP85_30560; sulfate adenylyltransferase subunit 2: cysD (HEP85_30565).
* Se-Methyl-L-selenocysteine => Methaneselenol. Se-Methyl-L-selenocysteine + H2O <=> Pyruvate + Ammonia + Methaneselenol (R09366, EC 4.4.1.1). Catalysed by cystathionine gamma-lyase: HEP85_20700.
* L-Selenocysteine => L-Selenocystathionine. O-Phosphorylhomoserine + L-Selenocysteine <=> L-Selenocystathionine + Orthophosphate (R04944, EC 2.5.1.48). Catalysed by cystathionine gamma-synthase: HEP85_25365.
* Selenohomocysteine => L-Selenomethionine. Selenohomocysteine + 5-Methyltetrahydropteroyltri-L-glutamate <=> L-Selenomethionine + Tetrahydropteroyltri-L-glutamate (R09365, EC 2.1.1.13, 2.1.1.14). Catalysed by 5-methyltetrahydrofolate--homocysteine methyltransferase: metH (HEP85_09095); 5-methyltetrahydropteroyltriglutamate--homocysteine methyltransferase: metE (HEP85_03430).
* L-Selenomethionine => Methaneselenol. L-Selenomethionine + H2O <=> Methaneselenol + Ammonia + 2-Oxobutanoate (R04770, EC 4.4.1.1, 4.4.1.11). Catalysed by cystathionine gamma-lyase: HEP85_20700; methionine-gamma-lyase: HEP85_07155.
* L-Selenomethionine => Selenomethionyl-tRNA(Met). ATP + L-Selenomethionine + tRNA(Met) <=> AMP + Diphosphate + Selenomethionyl-tRNA(Met) (R04773, EC 6.1.1.10). Catalysed by methionyl-tRNA synthetase: metG (HEP85_21580), HEP85_44000.
* L-Selenocysteine => L-Selenocystathionine. O-Succinyl-L-homoserine + L-Selenocysteine <=> L-Selenocystathionine + Succinate (R04946, EC 2.5.1.48). Catalysed by cystathionine gamma-synthase: HEP85_25365.
* Selenite => Hydrogen selenide. Hydrogen selenide + 3 NADP+ + 3 H2O <=> Selenite + 3 NADPH + 5 H+ (R03596, EC 1.8.1.9). Catalysed by thioredoxin reductase (NADPH): trxB (HEP85_20860), HEP85_36425, HEP85_36825, trxB (HEP85_38715).
* Methylselenic acid => Methaneselenol. 2 NADPH + 2 H+ + Methylselenic acid <=> 2 NADP+ + 2 H2O + Methaneselenol (R09372, EC 1.8.1.9). Catalysed by thioredoxin reductase (NADPH): trxB, HEP85_36425, HEP85_36825.

Other genes on the map
* HEP85_43580
